NADH to fumarate electron transfer in an organism or community that the file does not name
Subsystem of L_lactis_310 (DriesClose/Validation-PaRMMoSaHN), a genome-scale metabolic model of an organism or community that the file does not name. It holds 6 reactions and 4 genes.

1. fumarate reductase (rxn08527_c0), EC 1.3.5.1
   Fumarate + Menaquinol 8 => Succinate + Menaquinone 8  (cytosol)
   Genes: (MAHDIM_02485 or MAHDIM_07070 or MAHDIM_07075) and MAHDIM_06420

2. fumarate reductase complex (i.e. FRD, involved in anaerobic respiration, repressed in aerobic respiration) (rxn09272_c0), EC 1.3.5.1
   Succinate + Ubiquinone-8 => Fumarate + Ubiquinol-8  (cytosol)

3. fumarate reductase (rxn08528_c0), EC 1.3.5.1
   Fumarate + 2-Demethylmenaquinol 8 => Succinate + 2-Demethylmenaquinone 8  (cytosol)
   Genes: (MAHDIM_02485 or MAHDIM_07070 or MAHDIM_07075) and MAHDIM_06420

4. Succinic dehydrogenase (rxn09417_c0), EC 1.3.5.1
   Succinate + Ubiquinone-6 => Fumarate + Ubiquinol-6  (cytosol)

5. succinate dehydrogenase (menaquinol 7:0 proton) (rxn13706_c0), EC 1.3.5.1
   Fumarate [cytosol] + mql7 [extracellular space] <=> Succinate [cytosol] + Menaquinone 7 [extracellular space]
   Genes: (MAHDIM_02485 or MAHDIM_07070 or MAHDIM_07075) and MAHDIM_06420

6. succinate dehydrogenase (methylmenaquinol 7: 0proton) (rxn13707_c0), EC 1.3.5.1
   Fumarate [cytosol] + methymenaquinol 7 [extracellular space] => Succinate [cytosol] + methylmenaquinone 7 [extracellular space]
   Genes: (MAHDIM_02485 or MAHDIM_07070 or MAHDIM_07075) and MAHDIM_06420

Genes: MAHDIM_02485, MAHDIM_07070, MAHDIM_07075, MAHDIM_06420